AGORA2 Lachnoclostridium nov ERR2230065: Glutamate metabolism
Organism: Lachnoclostridium nov ERR2230065
5 reactions and 9 genes.
Reactions are grouped by the subsystem they have in other AGORA2 strains.

- D-Glutamate <=> L-glutamate in the cytoplasm. glutamate racemase (EC 5.1.1.3), encoded by ERR2230065.contigs.RAST.CDS.2713. MetaNetX MNXR31606.
- ATP + L-glutamate + Ammonium => ADP + L-glutamine + H+ + phosphate in the cytoplasm. Glutamine Synthetase (EC 6.3.1.2), encoded by ERR2230065.contigs.RAST.CDS.872 or ERR2230065.contigs.RAST.CDS.2890. Rhea 16172; KEGG R00253; MetaNetX MNXR100024.
- L-glutamine + H2O => L-glutamate + Ammonium in the cytoplasm. glutaminase (EC 1.4.1.13, 1.4.7.1, 3.5.1.2, 3.5.1.38, 4.3.3.6, 6.3.4.2, 6.3.5.2, 6.3.5.4, 6.3.5.5), encoded by ERR2230065.contigs.RAST.CDS.1270. Rhea 15892; KEGG R00256; MetaNetX MNXR100030.
- L-glutamate + H2O + NADP+ <=> 2-Oxoglutarate + H+ + NADPH + Ammonium in the cytoplasm. glutamate dehydrogenase (NADP) (EC 1.4.1.4), encoded by ERR2230065.contigs.RAST.CDS.2332. MetaNetX MNXR82980.
- 2 L-glutamate + NADP+ <=> 2-Oxoglutarate + L-glutamine + H+ + NADPH in the cytoplasm. L-Glutamate:NADP+ oxidoreductase (transaminating) (EC 1.4.1.13), encoded by (ERR2230065.contigs.RAST.CDS.809 or ERR2230065.contigs.RAST.CDS.2443) and (ERR2230065.contigs.RAST.CDS.810 or ERR2230065.contigs.RAST.CDS.1278). MetaNetX MNXR31609.